Pantothenate and CoA biosynthesis in Methylocystis bryophila
Subsystem of mbry_add_from_modelseed_3 (xinlia/BuildGEM), a genome-scale metabolic model of Methylocystis bryophila. It holds 11 reactions.
The model file names no subsystems; reactions are grouped by the subsystem or pathway that their identifiers have in BiGG, VMH, KEGG or MetaCyc, so a group may be only a fragment of its pathway.

reaction | equation | compartment | EC | gene rule | PMID
CoA:apo-[acyl-carrier-protein] pantetheinephosphotransferase | apo-ACP + CoA -> Adenosine 3-5-bisphosphate + ACP | cytosol | 2.7.8.-, 2.7.8.7 | - | -
ATP:pantothenate 4'-phosphotransferase | Pantetheine + ATP -> ADP + H+ + Phosphopantetheine | cytosol | 2.7.1.33, 2.7.1.34 | - | -
Dephospho-CoA nucleotidohydrolase | H2O + Dephospho-CoA <-> Phosphopantetheine + AMP + 2 H+ | cytosol | 3.6.1.9 | - | -
ATP:pantetheine-4'-phosphate adenylyltransferase | ATP + Phosphopantetheine <-> PPi + Dephospho-CoA | cytosol | 2.7.7.3 | - | -
ATP:dephospho-CoA 3'-phosphotransferase | Dephospho-CoA + ATP -> ADP + CoA + H+ | cytosol | 2.7.1.24 | - | -
ATP:pantothenate 4'-phosphotransferase | N-Pantothenoylcysteine + ATP -> ADP + H+ + (R)-4'-Phosphopantothenoyl-L-cysteine | cytosol | 2.7.1.33 | - | -
N-[(R)-4'-Phosphopantothenoyl]-L-cysteine carboxy-lyase | (R)-4'-Phosphopantothenoyl-L-cysteine + H+ -> CO2 + Phosphopantetheine | cytosol | 4.1.1.36 | - | -
ATP:pantothenate 4'-phosphotransferase | ATP + PAN -> ADP + H+ + 4-phosphopantothenate | cytosol | 2.7.1.33 | - | -
(R)-4'-Phosphopantothenate:L-cysteine ligase | 4-phosphopantothenate + CTP + L-Cysteine -> PPi + CMP + 2 H+ + (R)-4'-Phosphopantothenoyl-L-cysteine | cytosol | 6.3.2.5 | - | -
(R)-Pantoate:NADP+ 2-oxidoreductase | NADP + Pantoate <-> 2-Dehydropantoate + NADPH + H+ | cytosol | 1.1.1.169 | - | -
5,10-Methylenetetrahydrofolate:3-methyl-2-oxobutanoate hydroxymethyltransferase | H2O + 3-Methyl-2-oxobutanoate + 5-10-Methylenetetrahydrofolate -> Tetrahydrofolate + 2-Dehydropantoate | cytosol | 2.1.2.11 | - | -